# Biosynthesis of secondary metabolites - Raphidiopsis curvata (part 1 of 2)
KEGG pathway rcs01110
Organism: Raphidiopsis curvata (Prokaryotes > Bacteria > Cyanobacteriota > Raphidiopsis)
Projected from a reference pathway through KEGG orthologs, so not all of it need apply to this organism.
Class: Pathway map

Phylloquinone biosynthesis, chorismate (+ phytyl-PP) => phylloquinol (module M00932, complete in this genome):
1) Chorismate <=> Isochorismate (R01717, EC 5.4.4.2). Catalysed by menaquinone-specific isochorismate synthase: NIES932_31090.
2) Isochorismate <=> 2-Succinyl-5-enolpyruvyl-6-hydroxy-3-cyclohexene-1-carboxylate. Isochorismate + 2-Oxoglutarate <=> 2-Succinyl-5-enolpyruvyl-6-hydroxy-3-cyclohexene-1-carboxylate + CO2 (R08165, EC 2.2.1.9). Catalysed by 2-succinyl-5-enolpyruvyl-6-hydroxy-3-cyclohexene-1-carboxylate synthase: NIES932_22500.
3) 2-Succinyl-5-enolpyruvyl-6-hydroxy-3-cyclohexene-1-carboxylate <=> (1R,6R)-6-Hydroxy-2-succinylcyclohexa-2,4-diene-1-carboxylate. 2-Succinyl-5-enolpyruvyl-6-hydroxy-3-cyclohexene-1-carboxylate <=> (1R,6R)-6-Hydroxy-2-succinylcyclohexa-2,4-diene-1-carboxylate + Pyruvate (R08166, EC 4.2.99.20). Catalysed by 2-succinyl-6-hydroxy-2,4-cyclohexadiene-1-carboxylate synthase: NIES932_24450.
4) (1R,6R)-6-Hydroxy-2-succinylcyclohexa-2,4-diene-1-carboxylate <=> 2-Succinylbenzoate. 2-Succinylbenzoate + H2O <=> (1R,6R)-6-Hydroxy-2-succinylcyclohexa-2,4-diene-1-carboxylate (R04031, EC 4.2.1.113). Catalysed by o-succinylbenzoate synthase: NIES932_31110.
5) 2-Succinylbenzoate <=> 2-Succinylbenzoyl-CoA. ATP + 2-Succinylbenzoate + CoA <=> AMP + Diphosphate + 2-Succinylbenzoyl-CoA (R04030, EC 6.2.1.26). Catalysed by o-succinylbenzoate---CoA ligase: NIES932_31120.
6) 2-Succinylbenzoyl-CoA <=> 1,4-Dihydroxy-2-naphthoyl-CoA. 2-Succinylbenzoyl-CoA <=> 1,4-Dihydroxy-2-naphthoyl-CoA + H2O (R07263, EC 4.1.3.36). Catalysed by naphthoate synthase: NIES932_27480.
7) 1,4-Dihydroxy-2-naphthoyl-CoA <=> 1,4-Dihydroxy-2-naphthoate. 1,4-Dihydroxy-2-naphthoyl-CoA + H2O <=> 1,4-Dihydroxy-2-naphthoate + CoA (R07262, EC 3.1.2.28). Catalysed by 1,4-dihydroxy-2-naphthoyl-CoA hydrolase: NIES932_31130.
8) 1,4-Dihydroxy-2-naphthoate => 2-Carboxy-1,4-naphthoquinone. Reaction R12254. No gene is listed for this step.
9) 2-Carboxy-1,4-naphthoquinone + Phytyl diphosphate <=> 2-Phytyl-1,4-naphthoquinone. Phytyl diphosphate + 2-Carboxy-1,4-naphthoquinone <=> 2-Phytyl-1,4-naphthoquinone + Diphosphate + CO2 (R12255, EC 2.5.1.130). Catalysed by 2-carboxy-1,4-naphthoquinone phytyltransferase: NIES932_31100.
10) 2-Phytyl-1,4-naphthoquinone <=> Demethylphylloquinol. 2-Phytyl-1,4-naphthoquinone + NADPH + H+ <=> Demethylphylloquinol + NADP+ (R11061, EC 1.6.5.12). Catalysed by demethylphylloquinone reductase: NIES932_30470.
11) Demethylphylloquinol <=> Phylloquinol. Demethylphylloquinol + S-Adenosyl-L-methionine <=> Phylloquinol + S-Adenosyl-L-homocysteine (R04994, EC 2.1.1.329). Catalysed by demethylphylloquinol methyltransferase: NIES932_30780.

Heme biosynthesis, plants and bacteria, glutamate => heme (module M00121, complete in this genome):
1) L-Glutamate <=> L-Glutamyl-tRNA(Glu). tRNA(Glu) + L-Glutamate + ATP <=> L-Glutamyl-tRNA(Glu) + Diphosphate + AMP (R05578, EC 6.1.1.17). Catalysed by glutamyl-tRNA synthetase: NIES932_08320.
2) L-Glutamyl-tRNA(Glu) <=> (S)-4-Amino-5-oxopentanoate. L-Glutamyl-tRNA(Glu) + NADPH + H+ <=> (S)-4-Amino-5-oxopentanoate + tRNA(Glu) + NADP+ (R04109, EC 1.2.1.70). Catalysed by glutamyl-tRNA reductase: NIES932_24710.
3) (S)-4-Amino-5-oxopentanoate <=> 5-Aminolevulinate. 5-Aminolevulinate <=> (S)-4-Amino-5-oxopentanoate (R02272, EC 5.4.3.8). Catalysed by glutamate-1-semialdehyde 2,1-aminomutase: NIES932_00010.
4) 5-Aminolevulinate <=> Porphobilinogen. 2 5-Aminolevulinate <=> Porphobilinogen + 2 H2O (R00036, EC 4.2.1.24). Catalysed by porphobilinogen synthase: NIES932_12560, hemB (NIES932_20550).
5) Porphobilinogen <=> Hydroxymethylbilane. 4 Porphobilinogen + H2O <=> Hydroxymethylbilane + 4 Ammonia (R00084, EC 2.5.1.61). Catalysed by hydroxymethylbilane synthase: NIES932_12570.
6) Hydroxymethylbilane <=> Uroporphyrinogen III. Hydroxymethylbilane <=> Uroporphyrinogen III + H2O (R03165, EC 4.2.1.75). Catalysed by uroporphyrinogen III methyltransferase / synthase: NIES932_21780.
7) Uroporphyrinogen III <=> Coproporphyrinogen III. Uroporphyrinogen III <=> Coproporphyrinogen III + 4 CO2 (R03197, EC 4.1.1.37). Catalysed by uroporphyrinogen decarboxylase: NIES932_00040.
8) Coproporphyrinogen III <=> Protoporphyrinogen IX. Coproporphyrinogen III + Oxygen <=> Protoporphyrinogen IX + 2 CO2 + 2 H2O (R03220, EC 1.3.3.3). Catalysed by coproporphyrinogen III oxidase: NIES932_10390.
9) Protoporphyrinogen IX => Protoporphyrin. Protoporphyrinogen IX + 3 Acceptor <=> Protoporphyrin + 3 Reduced acceptor (R12605, EC 1.3.99.-). Catalysed by protoporphyrinogen IX oxidase: NIES932_11370.
10) Protoporphyrin <=> Heme. Protoporphyrin + Fe2+ <=> Heme + 2 H+ (R00310, EC 4.98.1.1). Catalysed by protoporphyrin/coproporphyrin ferrochelatase: NIES932_17770, NIES932_29880.

C5 isoprenoid biosynthesis, non-mevalonate pathway (module M00096, complete in this genome):
1) D-Glyceraldehyde 3-phosphate + Pyruvate <=> 1-Deoxy-D-xylulose 5-phosphate. Pyruvate + D-Glyceraldehyde 3-phosphate <=> 1-Deoxy-D-xylulose 5-phosphate + CO2 (R05636, EC 2.2.1.7). Catalysed by 1-deoxy-D-xylulose-5-phosphate synthase: NIES932_05510.
2) 1-Deoxy-D-xylulose 5-phosphate <=> 2-C-Methyl-D-erythritol 4-phosphate. 2-C-Methyl-D-erythritol 4-phosphate + NADP+ <=> 1-Deoxy-D-xylulose 5-phosphate + NADPH + H+ (R05688, EC 1.1.1.267). Catalysed by 1-deoxy-D-xylulose-5-phosphate reductoisomerase: NIES932_26200.
3) 2-C-Methyl-D-erythritol 4-phosphate <=> 4-(Cytidine 5'-diphospho)-2-C-methyl-D-erythritol. 2-C-Methyl-D-erythritol 4-phosphate + CTP <=> 4-(Cytidine 5'-diphospho)-2-C-methyl-D-erythritol + Diphosphate (R05633, EC 2.7.7.60). Catalysed by 2-C-methyl-D-erythritol 4-phosphate cytidylyltransferase: NIES932_29680.
4) 4-(Cytidine 5'-diphospho)-2-C-methyl-D-erythritol <=> 2-Phospho-4-(cytidine 5'-diphospho)-2-C-methyl-D-erythritol. 4-(Cytidine 5'-diphospho)-2-C-methyl-D-erythritol + ATP <=> 2-Phospho-4-(cytidine 5'-diphospho)-2-C-methyl-D-erythritol + ADP (R05634, EC 2.7.1.148). Catalysed by 4-diphosphocytidyl-2-C-methyl-D-erythritol kinase: NIES932_11870.
5) 2-Phospho-4-(cytidine 5'-diphospho)-2-C-methyl-D-erythritol <=> 2-C-Methyl-D-erythritol 2,4-cyclodiphosphate. 2-Phospho-4-(cytidine 5'-diphospho)-2-C-methyl-D-erythritol <=> 2-C-Methyl-D-erythritol 2,4-cyclodiphosphate + CMP (R05637, EC 4.6.1.12). Catalysed by 2-C-methyl-D-erythritol 2,4-cyclodiphosphate synthase: NIES932_11760.
6) 2-C-Methyl-D-erythritol 2,4-cyclodiphosphate <=> 1-Hydroxy-2-methyl-2-butenyl 4-diphosphate. 2-C-Methyl-D-erythritol 2,4-cyclodiphosphate + 2 Reduced ferredoxin <=> 1-Hydroxy-2-methyl-2-butenyl 4-diphosphate + H2O + 2 Oxidized ferredoxin (R08689, EC 1.17.7.1). Catalysed by (E)-4-hydroxy-3-methylbut-2-enyl-diphosphate synthase: NIES932_12490. Alternatively: 1-Hydroxy-2-methyl-2-butenyl 4-diphosphate + H2O + Oxidized flavodoxin <=> 2-C-Methyl-D-erythritol 2,4-cyclodiphosphate + Reduced flavodoxin (R10859, EC 1.17.7.3). Catalysed by (E)-4-hydroxy-3-methylbut-2-enyl-diphosphate synthase: NIES932_12490.
7) 1-Hydroxy-2-methyl-2-butenyl 4-diphosphate <=> Isopentenyl diphosphate. 1-Hydroxy-2-methyl-2-butenyl 4-diphosphate + 2 Reduced ferredoxin + 2 H+ <=> Isopentenyl diphosphate + 2 Oxidized ferredoxin + H2O (R05884, EC 1.17.7.4). Catalysed by 4-hydroxy-3-methylbut-2-en-1-yl diphosphate reductase: NIES932_27490.
8) Isopentenyl diphosphate <=> Dimethylallyl diphosphate (R01123, EC 5.3.3.2). Catalysed by isopentenyl-diphosphate Delta-isomerase: NIES932_07550.

Lysine biosynthesis, DAP aminotransferase pathway, aspartate => lysine (module M00527, complete in this genome):
1) L-Aspartate <=> 4-Phospho-L-aspartate. ATP + L-Aspartate <=> ADP + 4-Phospho-L-aspartate (R00480, EC 2.7.2.4). Catalysed by aspartate kinase: NIES932_00520.
2) 4-Phospho-L-aspartate <=> L-Aspartate 4-semialdehyde. L-Aspartate 4-semialdehyde + Orthophosphate + NADP+ <=> 4-Phospho-L-aspartate + NADPH + H+ (R02291, EC 1.2.1.11). Catalysed by aspartate-semialdehyde dehydrogenase: NIES932_20290.
3) L-Aspartate 4-semialdehyde <=> (2S,4S)-4-Hydroxy-2,3,4,5-tetrahydrodipicolinate. L-Aspartate 4-semialdehyde + Pyruvate <=> (2S,4S)-4-Hydroxy-2,3,4,5-tetrahydrodipicolinate + H2O (R10147, EC 4.3.3.7). Catalysed by 4-hydroxy-tetrahydrodipicolinate synthase: NIES932_20300.
4) (2S,4S)-4-Hydroxy-2,3,4,5-tetrahydrodipicolinate <=> 2,3,4,5-Tetrahydrodipicolinate. 2,3,4,5-Tetrahydrodipicolinate + NAD+ + H2O <=> (2S,4S)-4-Hydroxy-2,3,4,5-tetrahydrodipicolinate + NADH + H+ (R04198, EC 1.17.1.8). Catalysed by 4-hydroxy-tetrahydrodipicolinate reductase: NIES932_15710. Alternatively: 2,3,4,5-Tetrahydrodipicolinate + NADP+ + H2O <=> (2S,4S)-4-Hydroxy-2,3,4,5-tetrahydrodipicolinate + NADPH + H+ (R04199, EC 1.17.1.8). Catalysed by 4-hydroxy-tetrahydrodipicolinate reductase: NIES932_15710.
5) 2,3,4,5-Tetrahydrodipicolinate <=> LL-2,6-Diaminoheptanedioate. LL-2,6-Diaminoheptanedioate + 2-Oxoglutarate <=> 2,3,4,5-Tetrahydrodipicolinate + L-Glutamate + H2O (R07613, EC 2.6.1.83). Catalysed by LL-diaminopimelate aminotransferase: NIES932_13260, NIES932_20680.
6) LL-2,6-Diaminoheptanedioate <=> meso-2,6-Diaminoheptanedioate (R02735, EC 5.1.1.7). Catalysed by diaminopimelate epimerase: NIES932_06810.
7) meso-2,6-Diaminoheptanedioate <=> L-Lysine. meso-2,6-Diaminoheptanedioate <=> L-Lysine + CO2 (R00451, EC 4.1.1.20). Catalysed by diaminopimelate decarboxylase: NIES932_18630.

Tryptophan biosynthesis, chorismate => tryptophan (module M00023, complete in this genome):
1) Chorismate <=> Anthranilate. Chorismate + Ammonia <=> Anthranilate + Pyruvate + H2O (R00985, EC 4.1.3.27). Catalysed by anthranilate synthase component I: NIES932_21220; anthranilate synthase component II: NIES932_17560. Alternatively: Chorismate + L-Glutamine <=> Anthranilate + Pyruvate + L-Glutamate (R00986, EC 4.1.3.27). Catalysed by anthranilate synthase component I: NIES932_21220; anthranilate synthase component II: NIES932_17560.
2) Anthranilate <=> N-(5-Phospho-D-ribosyl)anthranilate. N-(5-Phospho-D-ribosyl)anthranilate + Diphosphate <=> Anthranilate + 5-Phospho-alpha-D-ribose 1-diphosphate (R01073, EC 2.4.2.18). Catalysed by anthranilate phosphoribosyltransferase: NIES932_12060.
3) N-(5-Phospho-D-ribosyl)anthranilate <=> 1-(2-Carboxyphenylamino)-1-deoxy-D-ribulose 5-phosphate (R03509, EC 5.3.1.24). Catalysed by phosphoribosylanthranilate isomerase: NIES932_22230.
4) 1-(2-Carboxyphenylamino)-1-deoxy-D-ribulose 5-phosphate <=> Indoleglycerol phosphate. 1-(2-Carboxyphenylamino)-1-deoxy-D-ribulose 5-phosphate <=> Indoleglycerol phosphate + CO2 + H2O (R03508, EC 4.1.1.48). Catalysed by indole-3-glycerol phosphate synthase: NIES932_09010, NIES932_11920.
5) Indoleglycerol phosphate <=> L-Tryptophan. L-Serine + Indoleglycerol phosphate <=> L-Tryptophan + D-Glyceraldehyde 3-phosphate + H2O (R02722, EC 4.2.1.20). Catalysed by tryptophan synthase alpha chain: NIES932_05400; tryptophan synthase beta chain: NIES932_13700.

Threonine biosynthesis, aspartate => homoserine => threonine (module M00018, complete in this genome):
1) L-Aspartate <=> 4-Phospho-L-aspartate. Reaction R00480 (NIES932_00520), as in step 1 of module M00527.
2) 4-Phospho-L-aspartate <=> L-Aspartate 4-semialdehyde. Reaction R02291 (NIES932_20290), as in step 2 of module M00527.
3) L-Aspartate 4-semialdehyde <=> L-Homoserine. L-Homoserine + NAD+ <=> L-Aspartate 4-semialdehyde + NADH + H+ (R01773, EC 1.1.1.3). Catalysed by homoserine dehydrogenase: NIES932_16750. Alternatively: L-Homoserine + NADP+ <=> L-Aspartate 4-semialdehyde + NADPH + H+ (R01775, EC 1.1.1.3). Catalysed by homoserine dehydrogenase: NIES932_16750.
4) L-Homoserine <=> O-Phospho-L-homoserine. ATP + L-Homoserine <=> ADP + O-Phospho-L-homoserine (R01771, EC 2.7.1.39). Catalysed by homoserine kinase: NIES932_22470.
5) O-Phospho-L-homoserine <=> L-Threonine. O-Phospho-L-homoserine + H2O <=> L-Threonine + Orthophosphate (R01466, EC 4.2.3.1). Catalysed by threonine synthase: NIES932_27840, NIES932_30600.

Ornithine-ammonia cycle (module M00978, complete in this genome):
1) Ammonia <=> L-Glutamine. ATP + L-Glutamate + Ammonia <=> ADP + Orthophosphate + L-Glutamine (R00253, EC 6.3.1.2). Catalysed by glutamine synthetase: NIES932_10920.
2) L-Glutamine <=> Carbamoyl phosphate. 2 ATP + L-Glutamine + HCO3- + H2O <=> 2 ADP + Orthophosphate + L-Glutamate + Carbamoyl phosphate (R00575, EC 6.3.5.5). Catalysed by carbamoyl-phosphate synthase large subunit: carB (NIES932_11310); carbamoyl-phosphate synthase small subunit: NIES932_12080.
3) Carbamoyl phosphate <=> L-Citrulline. Carbamoyl phosphate + L-Ornithine <=> Orthophosphate + L-Citrulline (R01398, EC 2.1.3.3). Catalysed by ornithine carbamoyltransferase: NIES932_13230.
4) L-Citrulline <=> N-(L-Arginino)succinate. ATP + L-Citrulline + L-Aspartate <=> AMP + Diphosphate + N-(L-Arginino)succinate (R01954, EC 6.3.4.5). Catalysed by argininosuccinate synthase: NIES932_16560.
5) N-(L-Arginino)succinate <=> L-Arginine. N-(L-Arginino)succinate <=> Fumarate + L-Arginine (R01086, EC 4.3.2.1). Catalysed by argininosuccinate lyase: NIES932_11730.
6) L-Arginine <=> CO2 + Ammonia. L-Arginine + 2 H2O <=> L-Ornithine + CO2 + 2 Ammonia (R13308, EC 3.5.3.27). Catalysed by arginine dihydrolase / ornithine cyclodeaminase: NIES932_23560.

Leucine biosynthesis, 2-oxoisovalerate => 2-oxoisocaproate (module M00432, complete in this genome):
1) 3-Methyl-2-oxobutanoic acid + Acetyl-CoA <=> alpha-Isopropylmalate. alpha-Isopropylmalate + CoA <=> Acetyl-CoA + 3-Methyl-2-oxobutanoic acid + H2O (R01213, EC 2.3.3.13). Catalysed by 2-isopropylmalate synthase: NIES932_01220, NIES932_02260.
2) alpha-Isopropylmalate <=> (2R,3S)-3-Isopropylmalate. alpha-Isopropylmalate <=> 2-Isopropylmaleate + H2O (R03968, EC 4.2.1.33). Catalysed by 3-isopropylmalate/(R)-2-methylmalate dehydratase large subunit: NIES932_23460; 3-isopropylmalate/(R)-2-methylmalate dehydratase small subunit: NIES932_23470. Then: (2R,3S)-3-Isopropylmalate <=> 2-Isopropylmaleate + H2O (R04001, EC 4.2.1.33). Catalysed by 3-isopropylmalate/(R)-2-methylmalate dehydratase large subunit: NIES932_23460; 3-isopropylmalate/(R)-2-methylmalate dehydratase small subunit: NIES932_23470.
3) (2R,3S)-3-Isopropylmalate => 4-Methyl-2-oxopentanoate. (2R,3S)-3-Isopropylmalate + NAD+ <=> (2S)-2-Isopropyl-3-oxosuccinate + NADH + H+ (R04426, EC 1.1.1.85). Catalysed by 3-isopropylmalate dehydrogenase: NIES932_10590. Then: 4-Methyl-2-oxopentanoate + CO2 <=> (2S)-2-Isopropyl-3-oxosuccinate (R01652). Non-enzymatic.

dTDP-L-Rha biosynthesis, Glc-1P => dTDP-L-Rha (module M00793, complete in this genome):
1) D-Glucose 1-phosphate <=> dTDP-glucose. dTTP + D-Glucose 1-phosphate <=> Diphosphate + dTDP-glucose (R02328, EC 2.7.7.24). Catalysed by glucose-1-phosphate thymidylyltransferase: rfbA (NIES932_16950).
2) dTDP-glucose <=> dTDP-4-oxo-6-deoxy-D-glucose. dTDP-glucose <=> dTDP-4-oxo-6-deoxy-D-glucose + H2O (R06513, EC 4.2.1.46). Catalysed by dTDP-glucose 4,6-dehydratase: NIES932_16940, rfbB (NIES932_28070).
3) dTDP-4-oxo-6-deoxy-D-glucose <=> dTDP-4-dehydro-beta-L-rhamnose (R06514, EC 5.1.3.13). Catalysed by dTDP-4-dehydrorhamnose 3,5-epimerase: NIES932_14240, NIES932_16960, NIES932_28580.
4) dTDP-4-dehydro-beta-L-rhamnose <=> dTDP-L-rhamnose. dTDP-L-rhamnose + NADP+ <=> dTDP-4-dehydro-beta-L-rhamnose + NADPH + H+ (R02777, EC 1.1.1.133). Catalysed by dTDP-4-dehydrorhamnose reductase: NIES932_16970.

Zeaxanthin biosynthesis, lycopene => beta-carotene => zeaxanthin (module M01045, complete in this genome):
1) Lycopene <=> gamma-Carotene (R05341, EC 5.5.1.19). Catalysed by lycopene cyclase CruA: NIES932_09420; lycopene cyclase CruP: NIES932_12520.
2) gamma-Carotene <=> beta-Carotene (R03824, EC 5.5.1.19). Catalysed by lycopene cyclase CruA: NIES932_09420; lycopene cyclase CruP: NIES932_12520.
3) beta-Carotene <=> beta-Cryptoxanthin. beta-Carotene + 2 Reduced ferredoxin + H+ + Oxygen <=> beta-Cryptoxanthin + 2 Oxidized ferredoxin + H2O (R07558, EC 1.14.13.-). Catalysed by beta-carotene hydroxylase: NIES932_23610.
4) beta-Cryptoxanthin <=> Zeaxanthin. beta-Cryptoxanthin + 2 Reduced ferredoxin + H+ + Oxygen <=> Zeaxanthin + 2 Oxidized ferredoxin + H2O (R07559, EC 1.14.13.-). Catalysed by beta-carotene hydroxylase: NIES932_23610.

C10-C20 isoprenoid biosynthesis, bacteria (module M00364, complete in this genome):
1) Dimethylallyl diphosphate + Isopentenyl diphosphate <=> Geranyl diphosphate. Dimethylallyl diphosphate + Isopentenyl diphosphate <=> Diphosphate + Geranyl diphosphate (R01658, EC 2.5.1.1). Catalysed by geranylgeranyl diphosphate synthase, type II: NIES932_06720.
2) Geranyl diphosphate + Isopentenyl diphosphate <=> trans,trans-Farnesyl diphosphate. Geranyl diphosphate + Isopentenyl diphosphate <=> Diphosphate + trans,trans-Farnesyl diphosphate (R02003, EC 2.5.1.10). Catalysed by geranylgeranyl diphosphate synthase, type II: NIES932_06720.
3) trans,trans-Farnesyl diphosphate + Isopentenyl diphosphate <=> Geranylgeranyl diphosphate. trans,trans-Farnesyl diphosphate + Isopentenyl diphosphate <=> Diphosphate + Geranylgeranyl diphosphate (R02061, EC 2.5.1.29). Catalysed by geranylgeranyl diphosphate synthase, type II: NIES932_06720.

Cysteine biosynthesis, serine => cysteine (module M00021, complete in this genome):
1) L-Serine <=> O-Acetyl-L-serine. L-Serine + Acetyl-CoA <=> O-Acetyl-L-serine + CoA (R00586, EC 2.3.1.30). Catalysed by serine O-acetyltransferase: NIES932_24610.
2) O-Acetyl-L-serine + Hydrogen sulfide <=> L-Cysteine. O-Acetyl-L-serine + Hydrogen sulfide <=> L-Cysteine + Acetate (R00897, EC 2.5.1.47). Catalysed by cysteine synthase: NIES932_02580.

Tocopherol/tocotorienol biosynthesis, homogentisate + phytyl/geranylgeranyl-PP => tocopherol/tocotorienol (module M00112, partly present):
1) Phytyl diphosphate + Homogentisate <=> 2-Methyl-6-phytylquinol. Phytyl diphosphate + Homogentisate <=> 2-Methyl-6-phytylquinol + Diphosphate + CO2 (R07500, EC 2.5.1.115). Catalysed by homogentisate phytyltransferase / homogentisate geranylgeranyltransferase: NIES932_21800.
2) 2-Methyl-6-phytylquinol <=> 2,3-Dimethyl-5-phytylquinol. Reaction R07501. No gene is listed for this step.
3) 2,3-Dimethyl-5-phytylquinol <=> gamma-Tocopherol (R07502, EC 5.5.1.24). Catalysed by tocopherol cyclase: NIES932_02990.
4) gamma-Tocopherol <=> alpha-Tocopherol. S-Adenosyl-L-methionine + gamma-Tocopherol <=> S-Adenosyl-L-homocysteine + alpha-Tocopherol (R07236, EC 2.1.1.95). Catalysed by tocopherol O-methyltransferase: NIES932_21810.
5) From the product of step 1: 2-Methyl-6-phytylquinol <=> delta-Tocopherol (R07503, EC 5.5.1.24). Catalysed by tocopherol cyclase: NIES932_02990.
6) delta-Tocopherol <=> beta-Tocopherol. delta-Tocopherol + S-Adenosyl-L-methionine <=> beta-Tocopherol + S-Adenosyl-L-homocysteine (R07504, EC 2.1.1.95). Catalysed by tocopherol O-methyltransferase: NIES932_21810.
7) From the substrate of step 1: Geranylgeranyl diphosphate + Homogentisate <=> 6-Geranylgeranyl-2-methylbenzene-1,4-diol. Geranylgeranyl diphosphate + Homogentisate <=> Diphosphate + 6-Geranylgeranyl-2-methylbenzene-1,4-diol + CO2 (R10708, EC 2.5.1.116). Catalysed by homogentisate phytyltransferase / homogentisate geranylgeranyltransferase: NIES932_21800.
8) 6-Geranylgeranyl-2-methylbenzene-1,4-diol <=> 6-Geranylgeranyl-2,3-dimethylbenzene-1,4-diol. Reaction R10710. No gene is listed for this step.
9) 6-Geranylgeranyl-2,3-dimethylbenzene-1,4-diol <=> gamma-Tocotrienol. gamma-Tocotrienol <=> 6-Geranylgeranyl-2,3-dimethylbenzene-1,4-diol (R10624, EC 5.5.1.24). Catalysed by tocopherol cyclase: NIES932_02990.
10) gamma-Tocotrienol <=> alpha-Tocotrienol. S-Adenosyl-L-methionine + gamma-Tocotrienol <=> S-Adenosyl-L-homocysteine + alpha-Tocotrienol (R10491, EC 2.1.1.95). Catalysed by tocopherol O-methyltransferase: NIES932_21810.
11) From the product of step 7: 6-Geranylgeranyl-2-methylbenzene-1,4-diol <=> delta-Tocotrienol. delta-Tocotrienol <=> 6-Geranylgeranyl-2-methylbenzene-1,4-diol (R10623, EC 5.5.1.24). Catalysed by tocopherol cyclase: NIES932_02990.
12) delta-Tocotrienol <=> beta-Tocotrienol. S-Adenosyl-L-methionine + delta-Tocotrienol <=> S-Adenosyl-L-homocysteine + beta-Tocotrienol (R10492, EC 2.1.1.95). Catalysed by tocopherol O-methyltransferase: NIES932_21810.

Lycopene biosynthesis, geranylgeranyl-PP => lycopene (module M00097, partly present):
1) Geranylgeranyl diphosphate <=> Prephytoene diphosphate. 2 Geranylgeranyl diphosphate <=> Diphosphate + Prephytoene diphosphate (R02065, EC 2.5.1.32). Catalysed by 15-cis-phytoene synthase: NIES932_16720.
2) Prephytoene diphosphate <=> 15-cis-Phytoene. Prephytoene diphosphate <=> Diphosphate + 15-cis-Phytoene (R04218, EC 2.5.1.32). Catalysed by 15-cis-phytoene synthase: NIES932_16720.
3) 15-cis-Phytoene <=> 15,9'-dicis-Phytofluene. 15-cis-Phytoene + Plastoquinone <=> 15,9'-dicis-Phytofluene + Plastoquinol (R09653, EC 1.3.5.5). Catalysed by 15-cis-phytoene desaturase: pds (NIES932_16710).
4) 15,9'-dicis-Phytofluene <=> 9,15,9'-tricis-zeta-Carotene. 15,9'-dicis-Phytofluene + Plastoquinone <=> 9,15,9'-tricis-zeta-Carotene + Plastoquinol (R09654, EC 1.3.5.5). Catalysed by 15-cis-phytoene desaturase: pds.
5) 9,15,9'-tricis-zeta-Carotene <=> 9,9'-dicis-zeta-Carotene (R09655, EC 5.2.1.12). Catalysed by zeta-carotene isomerase: NIES932_03120.
6) 9,9'-dicis-zeta-Carotene <=> 7,9,9'-tricis-Neurosporene. 9,9'-dicis-zeta-Carotene + Quinone <=> 7,9,9'-tricis-Neurosporene + Hydroquinone (R09656, EC 1.3.5.6). Catalysed by zeta-carotene desaturase: NIES932_20800.
7) 7,9,9'-tricis-Neurosporene <=> 7,9,7',9'-tetracis-Lycopene. 7,9,9'-tricis-Neurosporene + Quinone <=> 7,9,7',9'-tetracis-Lycopene + Hydroquinone (R09658, EC 1.3.5.6). Catalysed by zeta-carotene desaturase: NIES932_20800.
8) 7,9,7',9'-tetracis-Lycopene <=> Lycopene. Reaction R07512. No gene is listed for this step.
9) From the product of step 2: 15-cis-Phytoene <=> all-trans-Phytofluene. Reaction R09692. No gene is listed for this step.
10) all-trans-Phytofluene <=> all-trans-zeta-Carotene. all-trans-Phytofluene + Acceptor <=> all-trans-zeta-Carotene + Reduced acceptor (R04787, EC 1.3.5.5). Catalysed by 15-cis-phytoene desaturase: pds.
11) all-trans-zeta-Carotene <=> all-trans-Neurosporene. all-trans-zeta-Carotene + Reduced acceptor + Oxygen <=> all-trans-Neurosporene + 2 H2O + Acceptor (R04798, EC 1.3.5.6). Catalysed by zeta-carotene desaturase: NIES932_20800.
12) all-trans-Neurosporene <=> Lycopene. all-trans-Neurosporene + Reduced acceptor + Oxygen <=> Lycopene + Acceptor + 2 H2O (R04800, EC 1.3.5.6). Catalysed by zeta-carotene desaturase: NIES932_20800.

Histidine biosynthesis, PRPP => histidine (module M00026, partly present):
1) 5-Phospho-alpha-D-ribose 1-diphosphate <=> 1-(5-Phospho-D-ribosyl)-ATP. 1-(5-Phospho-D-ribosyl)-ATP + Diphosphate <=> ATP + 5-Phospho-alpha-D-ribose 1-diphosphate (R01071, EC 2.4.2.17). Catalysed by ATP phosphoribosyltransferase: NIES932_01550; ATP phosphoribosyltransferase regulatory subunit: NIES932_30040.
2) 1-(5-Phospho-D-ribosyl)-ATP <=> Phosphoribosyl-AMP. 1-(5-Phospho-D-ribosyl)-ATP + H2O <=> Phosphoribosyl-AMP + Diphosphate (R04035, EC 3.6.1.31). Catalysed by phosphoribosyl-AMP cyclohydrolase / phosphoribosyl-ATP pyrophosphohydrolase: NIES932_00020.
3) Phosphoribosyl-AMP <=> 5-(5-Phospho-D-ribosylaminoformimino)-1-(5-phosphoribosyl)-imidazole-4-carboxamide. Phosphoribosyl-AMP + H2O <=> 5-(5-Phospho-D-ribosylaminoformimino)-1-(5-phosphoribosyl)-imidazole-4-carboxamide (R04037, EC 3.5.4.19). Catalysed by phosphoribosyl-AMP cyclohydrolase / phosphoribosyl-ATP pyrophosphohydrolase: NIES932_00020.
4) 5-(5-Phospho-D-ribosylaminoformimino)-1-(5-phosphoribosyl)-imidazole-4-carboxamide <=> N-(5'-Phospho-D-1'-ribulosylformimino)-5-amino-1-(5''-phospho-D-ribosyl)-4-imidazolecarboxamide (R04640, EC 5.3.1.16). Catalysed by phosphoribosylformimino-5-aminoimidazole carboxamide ribotide isomerase: NIES932_28830.
5) N-(5'-Phospho-D-1'-ribulosylformimino)-5-amino-1-(5''-phospho-D-ribosyl)-4-imidazolecarboxamide <=> D-erythro-1-(Imidazol-4-yl)glycerol 3-phosphate. N-(5'-Phospho-D-1'-ribulosylformimino)-5-amino-1-(5''-phospho-D-ribosyl)-4-imidazolecarboxamide + L-Glutamine <=> D-erythro-1-(Imidazol-4-yl)glycerol 3-phosphate + 1-(5'-Phosphoribosyl)-5-amino-4-imidazolecarboxamide + L-Glutamate (R04558, EC 4.3.2.10). Catalysed by imidazole glycerol-phosphate synthase subunit HisF: NIES932_15670; imidazole glycerol-phosphate synthase subunit HisH: NIES932_06650.
6) D-erythro-1-(Imidazol-4-yl)glycerol 3-phosphate <=> 3-(Imidazol-4-yl)-2-oxopropyl phosphate. D-erythro-1-(Imidazol-4-yl)glycerol 3-phosphate <=> 3-(Imidazol-4-yl)-2-oxopropyl phosphate + H2O (R03457, EC 4.2.1.19). Catalysed by imidazoleglycerol-phosphate dehydratase: NIES932_00470.
7) 3-(Imidazol-4-yl)-2-oxopropyl phosphate <=> L-Histidinol phosphate. L-Histidinol phosphate + 2-Oxoglutarate <=> 3-(Imidazol-4-yl)-2-oxopropyl phosphate + L-Glutamate (R03243, EC 2.6.1.9). Catalysed by histidinol-phosphate aminotransferase: NIES932_29550.
8) L-Histidinol phosphate <=> L-Histidinol. Reaction R03013. No gene is listed for this step.
9) L-Histidinol <=> L-Histidinal. L-Histidinol + NAD+ <=> L-Histidinal + NADH + H+ (R03012, EC 1.1.1.23). Catalysed by histidinol dehydrogenase: NIES932_13140.
10) L-Histidinal <=> L-Histidine. L-Histidinal + H2O + NAD+ <=> L-Histidine + NADH + H+ (R01163, EC 1.1.1.23). Catalysed by histidinol dehydrogenase: NIES932_13140.

Valine/isoleucine biosynthesis, pyruvate => valine / 2-oxobutanoate => isoleucine (module M00019, partly present):
1) Pyruvate <=> (S)-2-Acetolactate. (S)-2-Acetolactate + CO2 <=> 2 Pyruvate (R00226, EC 2.2.1.6). Catalysed by acetolactate synthase I/II/III large subunit: NIES932_23400, NIES932_29850; acetolactate synthase I/III small subunit: NIES932_05920.
2) (S)-2-Acetolactate <=> 3-Hydroxy-3-methyl-2-oxobutanoic acid (R05071, EC 1.1.1.86). Catalysed by ketol-acid reductoisomerase: NIES932_17730.
3) 3-Hydroxy-3-methyl-2-oxobutanoic acid <=> (R)-2,3-Dihydroxy-3-methylbutanoate. (R)-2,3-Dihydroxy-3-methylbutanoate + NADP+ <=> 3-Hydroxy-3-methyl-2-oxobutanoic acid + NADPH + H+ (R04440, EC 1.1.1.86). Catalysed by ketol-acid reductoisomerase: NIES932_17730.
  Alternative to steps 2-3: (S)-2-Acetolactate => (R)-2,3-Dihydroxy-3-methylbutanoate. (R)-2,3-Dihydroxy-3-methylbutanoate + NADP+ <=> (S)-2-Acetolactate + NADPH + H+ (R04439, EC 1.1.1.86). Catalysed by ketol-acid reductoisomerase: NIES932_17730.
4) (R)-2,3-Dihydroxy-3-methylbutanoate <=> 3-Methyl-2-oxobutanoic acid. (R)-2,3-Dihydroxy-3-methylbutanoate <=> 3-Methyl-2-oxobutanoic acid + H2O (R04441, EC 4.2.1.9). Catalysed by dihydroxy-acid dehydratase: NIES932_23760.
5) 3-Methyl-2-oxobutanoic acid <=> L-Valine. Reaction R01214. No gene is listed for this step.
6) New starting compound: 2-Oxobutanoate <=> (S)-2-Aceto-2-hydroxybutanoate. Pyruvate + 2-Oxobutanoate <=> (S)-2-Aceto-2-hydroxybutanoate + CO2 (R08648, EC 2.2.1.6). Catalysed by acetolactate synthase I/II/III large subunit: NIES932_23400, NIES932_29850; acetolactate synthase I/III small subunit: NIES932_05920.
7) (S)-2-Aceto-2-hydroxybutanoate <=> (R)-3-Hydroxy-3-methyl-2-oxopentanoate (R05069, EC 1.1.1.86). Catalysed by ketol-acid reductoisomerase: NIES932_17730.
8) (R)-3-Hydroxy-3-methyl-2-oxopentanoate <=> (R)-2,3-Dihydroxy-3-methylpentanoate. (R)-2,3-Dihydroxy-3-methylpentanoate + NADP+ <=> (R)-3-Hydroxy-3-methyl-2-oxopentanoate + NADPH + H+ (R05068, EC 1.1.1.86). Catalysed by ketol-acid reductoisomerase: NIES932_17730.
9) (R)-2,3-Dihydroxy-3-methylpentanoate <=> (S)-3-Methyl-2-oxopentanoic acid. (R)-2,3-Dihydroxy-3-methylpentanoate <=> (S)-3-Methyl-2-oxopentanoic acid + H2O (R05070, EC 4.2.1.9). Catalysed by dihydroxy-acid dehydratase: NIES932_23760.
10) (S)-3-Methyl-2-oxopentanoic acid <=> L-Isoleucine. Reaction R02199. No gene is listed for this step.

Riboflavin biosynthesis, plants and bacteria, GTP => riboflavin/FMN/FAD (module M00125, partly present):
1) GTP <=> 2,5-Diamino-6-(5-phospho-D-ribosylamino)pyrimidin-4(3H)-one. GTP + 4 H2O <=> Formate + 2,5-Diamino-6-(5-phospho-D-ribosylamino)pyrimidin-4(3H)-one + 2 Orthophosphate (R00425, EC 3.5.4.25). Catalysed by 3,4-dihydroxy 2-butanone 4-phosphate synthase / GTP cyclohydrolase II: NIES932_11620.
2) 2,5-Diamino-6-(5-phospho-D-ribosylamino)pyrimidin-4(3H)-one <=> 5-Amino-6-(5'-phosphoribosylamino)uracil. 2,5-Diamino-6-(5-phospho-D-ribosylamino)pyrimidin-4(3H)-one + H2O <=> 5-Amino-6-(5'-phosphoribosylamino)uracil + Ammonia (R03459, EC 3.5.4.26). Catalysed by diaminohydroxyphosphoribosylaminopyrimidine deaminase / 5-amino-6-(5-phosphoribosylamino)uracil reductase: NIES932_18860.
3) 5-Amino-6-(5'-phosphoribosylamino)uracil <=> 5-Amino-6-(5'-phospho-D-ribitylamino)uracil. 5-Amino-6-(5'-phospho-D-ribitylamino)uracil + NADP+ <=> 5-Amino-6-(5'-phosphoribosylamino)uracil + NADPH + H+ (R03458, EC 1.1.1.193). Catalysed by diaminohydroxyphosphoribosylaminopyrimidine deaminase / 5-amino-6-(5-phosphoribosylamino)uracil reductase: NIES932_18860.
4) 5-Amino-6-(5'-phospho-D-ribitylamino)uracil <=> 5-Amino-6-(1-D-ribitylamino)uracil. Reaction R07280. No gene is listed for this step.
5) New starting compound: D-Ribulose 5-phosphate <=> L-3,4-Dihydroxybutan-2-one 4-phosphate. D-Ribulose 5-phosphate <=> L-3,4-Dihydroxybutan-2-one 4-phosphate + Formate (R07281, EC 4.1.99.12). Catalysed by 3,4-dihydroxy 2-butanone 4-phosphate synthase / GTP cyclohydrolase II: NIES932_11620.
6) 5-Amino-6-(1-D-ribitylamino)uracil + L-3,4-Dihydroxybutan-2-one 4-phosphate <=> 6,7-Dimethyl-8-(D-ribityl)lumazine. 5-Amino-6-(1-D-ribitylamino)uracil + L-3,4-Dihydroxybutan-2-one 4-phosphate <=> 6,7-Dimethyl-8-(D-ribityl)lumazine + 2 H2O + Orthophosphate (R04457, EC 2.5.1.78). Catalysed by 6,7-dimethyl-8-ribityllumazine synthase: NIES932_04360.
7) 6,7-Dimethyl-8-(D-ribityl)lumazine <=> Riboflavin. 2 6,7-Dimethyl-8-(D-ribityl)lumazine <=> Riboflavin + 5-Amino-6-(1-D-ribitylamino)uracil (R00066, EC 2.5.1.9). Catalysed by riboflavin synthase: NIES932_00290.
8) Riboflavin <=> FMN. ATP + Riboflavin <=> ADP + FMN (R00549, EC 2.7.1.26). Catalysed by riboflavin kinase / FMN adenylyltransferase: NIES932_20570.
9) FMN <=> FAD. ATP + FMN <=> Diphosphate + FAD (R00161, EC 2.7.7.2). Catalysed by riboflavin kinase / FMN adenylyltransferase: NIES932_20570.

Shikimate pathway, phosphoenolpyruvate + erythrose-4P => chorismate (module M00022, partly present):
1) Phosphoenolpyruvate + D-Erythrose 4-phosphate <=> 2-Dehydro-3-deoxy-D-arabino-heptonate 7-phosphate. Phosphoenolpyruvate + D-Erythrose 4-phosphate + H2O <=> 2-Dehydro-3-deoxy-D-arabino-heptonate 7-phosphate + Orthophosphate (R01826, EC 2.5.1.54). Catalysed by 3-deoxy-7-phosphoheptulonate synthase: NIES932_24060; 3-deoxy-7-phosphoheptulonate synthase: NIES932_22030.
2) 2-Dehydro-3-deoxy-D-arabino-heptonate 7-phosphate <=> 3-Dehydroquinate. 2-Dehydro-3-deoxy-D-arabino-heptonate 7-phosphate <=> 3-Dehydroquinate + Orthophosphate (R03083, EC 4.2.3.4). Catalysed by 3-dehydroquinate synthase: NIES932_06990.
3) 3-Dehydroquinate <=> 3-Dehydroshikimate. 3-Dehydroquinate <=> 3-Dehydroshikimate + H2O (R03084, EC 4.2.1.10). Catalysed by 3-dehydroquinate dehydratase II: NIES932_01810.
4) 3-Dehydroshikimate <=> Shikimate. Reaction R02413. No gene is listed for this step.
5) Shikimate <=> Shikimate 3-phosphate. ATP + Shikimate <=> ADP + Shikimate 3-phosphate (R02412, EC 2.7.1.71). Catalysed by shikimate kinase: NIES932_20150.
6) Shikimate 3-phosphate <=> 5-O-(1-Carboxyvinyl)-3-phosphoshikimate. Phosphoenolpyruvate + Shikimate 3-phosphate <=> Orthophosphate + 5-O-(1-Carboxyvinyl)-3-phosphoshikimate (R03460, EC 2.5.1.19). Catalysed by 3-phosphoshikimate 1-carboxyvinyltransferase: NIES932_10720.
7) 5-O-(1-Carboxyvinyl)-3-phosphoshikimate <=> Chorismate. 5-O-(1-Carboxyvinyl)-3-phosphoshikimate <=> Chorismate + Orthophosphate (R01714, EC 4.2.3.5). Catalysed by chorismate synthase: NIES932_00100.

Trehalose biosynthesis, D-glucose-1P => trehalose (module M00565, partly present):
1) D-Glucose 1-phosphate <=> ADP-glucose. ATP + D-Glucose 1-phosphate <=> Diphosphate + ADP-glucose (R00948, EC 2.7.7.27). Catalysed by glucose-1-phosphate adenylyltransferase: NIES932_06460.
2) ADP-glucose <=> Amylose. ADP-glucose + Amylose <=> ADP + Amylose (R02421, EC 2.4.1.21). Catalysed by starch synthase: glgA (NIES932_12580), NIES932_18710.
3) Amylose <=> Starch (R02110, EC 2.4.1.18). Catalysed by 1,4-alpha-glucan branching enzyme: NIES932_14700; 1,4-alpha-glucan branching enzyme: NIES932_16250.
4) Starch <=> Maltodextrin. Starch + n H2O <=> (n+1) Maltodextrin (R11261, EC 3.2.1.68). Catalysed by isoamylase: NIES932_25010.
5) Maltodextrin <=> 1-alpha-D-[(1->4)-alpha-D-Glucosyl](n-1)-alpha-D-glucopyranoside. Reaction R01824. No gene is listed for this step.
6) 1-alpha-D-[(1->4)-alpha-D-Glucosyl](n-1)-alpha-D-glucopyranoside <=> alpha,alpha-Trehalose. Reaction R11256. No gene is listed for this step.

Phenylalanine biosynthesis, chorismate => phenylpyruvate => phenylalanine (module M00024, partly present):
1) Chorismate <=> Prephenate (R01715, EC 5.4.99.5). Catalysed by chorismate mutase: NIES932_19820.
2) Prephenate <=> Phenylpyruvate. Prephenate <=> Phenylpyruvate + H2O + CO2 (R01373, EC 4.2.1.51). Catalysed by prephenate dehydratase: NIES932_07160.
3) Phenylpyruvate <=> L-Phenylalanine. L-Phenylalanine + 2-Oxoglutarate <=> Phenylpyruvate + L-Glutamate (R00694, EC 2.6.1.1, 2.6.1.9). Catalysed by aspartate aminotransferase: NIES932_08180; histidinol-phosphate aminotransferase: NIES932_29550.

Pantothenate biosynthesis, valine/L-aspartate => pantothenate (module M00119, partly present):
1) L-Valine <=> 3-Methyl-2-oxobutanoic acid. Reaction R01214. No gene is listed for this step.
2) 3-Methyl-2-oxobutanoic acid <=> 2-Dehydropantoate. 5,10-Methylenetetrahydrofolate + 3-Methyl-2-oxobutanoic acid + H2O <=> Tetrahydrofolate + 2-Dehydropantoate (R01226, EC 2.1.2.11). Catalysed by 3-methyl-2-oxobutanoate hydroxymethyltransferase: NIES932_27790.
3) 2-Dehydropantoate <=> (R)-Pantoate. Reaction R02472. No gene is listed for this step.
4) New starting compound: L-Aspartate <=> beta-Alanine. L-Aspartate <=> beta-Alanine + CO2 (R00489, EC 4.1.1.11). Catalysed by aspartate 1-decarboxylase: NIES932_01470.
5) (R)-Pantoate + beta-Alanine <=> Pantothenate. ATP + (R)-Pantoate + beta-Alanine <=> AMP + Diphosphate + Pantothenate (R02473, EC 6.3.2.1). Catalysed by pantoate ligase / CMP/dCMP kinase: NIES932_08610.

Further reactions:
  trans,trans-Farnesyl diphosphate <=> Presqualene diphosphate. 2 trans,trans-Farnesyl diphosphate <=> Diphosphate + Presqualene diphosphate (R00702, EC 2.5.1.21). Catalysed by farnesyl-diphosphate farnesyltransferase: NIES932_02910.
  Presqualene diphosphate <=> Squalene. Presqualene diphosphate + NADPH + H+ <=> Diphosphate + Squalene + NADP+ (R02872, EC 2.5.1.21). Catalysed by farnesyl-diphosphate farnesyltransferase: NIES932_02910.
  trans-Anhydromevalonate 5-phosphate <=> Isopentenyl phosphate. trans-Anhydromevalonate 5-phosphate <=> Isopentenyl phosphate + CO2 (R12895, EC 4.1.1.126). Catalysed by flavin prenyltransferase: NIES932_17520.
  D-Ribulose 1,5-bisphosphate <=> 2-Phosphoglycolate + 3-Phospho-D-glycerate. D-Ribulose 1,5-bisphosphate + Oxygen <=> 3-Phospho-D-glycerate + 2-Phosphoglycolate (R03140, EC 4.1.1.39). Catalysed by ribulose-bisphosphate carboxylase large chain: NIES932_27780; ribulose-bisphosphate carboxylase small chain: NIES932_27760.
  2-Phosphoglycolate <=> Glycolate. 2-Phosphoglycolate + H2O <=> Glycolate + Orthophosphate (R01334, EC 3.1.3.18). Catalysed by phosphoglycolate phosphatase: NIES932_06180, NIES932_17280.
  Glycolate + Oxygen <=> Glyoxylate + Hydrogen peroxide (R00475, EC 1.1.3.15). Catalysed by glycolate dehydrogenase FAD-linked subunit: NIES932_17130; glycolate dehydrogenase FAD-binding subunit: NIES932_29440; glycolate dehydrogenase iron-sulfur subunit: NIES932_29430.
  Glycine <=> L-Serine. 5,10-Methylenetetrahydrofolate + Glycine + H2O <=> Tetrahydrofolate + L-Serine (R00945, EC 2.1.2.1). Catalysed by glycine hydroxymethyltransferase: NIES932_16650.
  D-Glycerate <=> 3-Phospho-D-glycerate. ATP + D-Glycerate <=> ADP + 3-Phospho-D-glycerate (R01514, EC 2.7.1.31). Catalysed by D-glycerate 3-kinase: NIES932_22750.
  Glycine <=> Ammonia. Glycine + Tetrahydrofolate + NAD+ <=> 5,10-Methylenetetrahydrofolate + Ammonia + CO2 + NADH + H+ (R01221, EC 1.4.1.27). Catalysed by glycine cleavage system P protein (glycine dehydrogenase): NIES932_04320; dihydrolipoyl dehydrogenase: NIES932_09000; glycine cleavage system T protein (aminomethyltransferase): NIES932_07070; glycine cleavage system H protein: NIES932_07060.
  Chorismate <=> 4-Hydroxybenzoate. 4-Hydroxybenzoate + Pyruvate <=> Chorismate (R01302, EC 4.1.3.40). Catalysed by chorismate lyase: NIES932_09480.
  4-Hydroxybenzoate + all-trans-Polyprenyl diphosphate <=> 4-Hydroxy-3-polyprenylbenzoate. all-trans-Polyprenyl diphosphate + 4-Hydroxybenzoate <=> 4-Hydroxy-3-polyprenylbenzoate + Diphosphate (R05000, EC 2.5.1.39). Catalysed by 4-hydroxybenzoate polyprenyltransferase: NIES932_01730.
